EMBL GEMs Ruminococcus champanellensis 18P13 JCM 17042 type strain 18P13: Glycerophospholipid metabolism
Organism: Ruminococcus champanellensis 18P13 JCM 17042 type strain 18P13
96 reactions and 8 genes.
The model file names no subsystems; reactions are grouped by the subsystem or pathway that their identifiers have in BiGG, VMH, KEGG or MetaCyc, so a group may be only a fragment of its pathway.

1. Acyl-(acyl carrier protein):phosphate acyltransferase (C12:0)
   Dodecanoyl-ACP (n-C12:0ACP) + H+ + Phosphate → Acyl carrier protein + Dodecanoly-phosphate (n-C12:0)  (cytosol)
   Genes: plsX

2. Acyl-phosphate:glycerol-3-phosphate acyltransferase (C12:0)
   Dodecanoly-phosphate (n-C12:0) + Glycerol 3-phosphate → 1-dodecanoyl-sn-glycerol 3-phosphate + H+ + Phosphate  (cytosol)
   Genes: plsY

3. 1-tetradecanoyl-sn-glycerol 3-phosphate O-acyltransferase (n-C12:0), EC 2.3.1.51
   1-dodecanoyl-sn-glycerol 3-phosphate + Dodecanoyl-ACP (n-C12:0ACP) → Acyl carrier protein + 1,2-didodecanoyl-sn-glycerol 3-phosphate  (cytosol)
   Genes: RUM_RS05505

4. CDP-diacylglycerol synthetase (n-C12:0), EC 2.7.7.41
   CTP + H+ + 1,2-didodecanoyl-sn-glycerol 3-phosphate → CDP-1,2-didodecanoylglycerol + Diphosphate  (cytosol)
   Genes: WP_081459950.1

5. Phosphatidylglycerol synthase (n-C12:0), EC 2.7.8.5
   CDP-1,2-didodecanoylglycerol + Glycerol 3-phosphate → CMP + H+ + Phosphatidylglycerophosphate (didodecanoyl, n-C12:0)  (cytosol)
   Genes: pgsA

6. Acyl-(acyl carrier protein):phosphate acyltransferase (C14:0)
   H+ + Myristoyl-ACP (n-C14:0ACP) + Phosphate → Acyl carrier protein + Tetradecanoyl-phosphate (n-C14:0)  (cytosol)
   Genes: plsX

7. Acyl-phosphate:glycerol-3-phosphate acyltransferase (C14:0)
   Glycerol 3-phosphate + Tetradecanoyl-phosphate (n-C14:0) → 1-tetradecanoyl-sn-glycerol 3-phosphate + H+ + Phosphate  (cytosol)
   Genes: plsY

8. 1-tetradecanoyl-sn-glycerol 3-phosphate O-acyltransferase (n-C14:0), EC 2.3.1.51
   1-tetradecanoyl-sn-glycerol 3-phosphate + Myristoyl-ACP (n-C14:0ACP) → Acyl carrier protein + 1,2-ditetradecanoyl-sn-glycerol 3-phosphate  (cytosol)
   Genes: RUM_RS05505

9. CDP-diacylglycerol synthetase (n-C14:0), EC 2.7.7.41
   CTP + H+ + 1,2-ditetradecanoyl-sn-glycerol 3-phosphate → CDP-1,2-ditetradecanoylglycerol + Diphosphate  (cytosol)
   Genes: WP_081459950.1

10. Phosphatidylglycerol synthase (n-C14:0)
   CDP-1,2-ditetradecanoylglycerol + Glycerol 3-phosphate → CMP + H+ + Phosphatidylglycerophosphate (ditetradecanoyl, n-C14:0)  (cytosol)
   Genes: pgsA

11. Acylphosphatase (C14:0)
   H2O + Tetradecanoyl-phosphate (n-C14:0) → 2 H+ + Phosphate + Tetradecanoate (n-C14:0)  (cytosol)

12. 2-acyl-glycerophospho-ethanolamine acyltransferase (n-C14:0)
   2-Acyl-sn-glycero-3-phosphoethanolamine (n-C14:0) + ATP + Tetradecanoate (n-C14:0) → AMP + Phosphatidylethanolamine (ditetradecanoyl, n-C14:0) + Diphosphate  (cytosol)
   Genes: RUM_RS00400

13. 2-acyl-glycerophospho-glycerol acyltransferase (n-C14:0)
   2-Acyl-sn-glycero-3-phosphoglycerol (n-C14:0) + ATP + Tetradecanoate (n-C14:0) → AMP + Phosphatidylglycerol (ditetradecanoyl, n-C14:0) + Diphosphate  (cytosol)
   Genes: RUM_RS00400

14. Acyl-(acyl carrier protein):phosphate acyltransferase (C14:1)
   H+ + Phosphate + Cis-tetradec-7-enoyl-[acyl-carrier protein] (n-C14:1) → Acyl carrier protein + Tetradecanoyl-phosphate (n-C14:1)  (cytosol)
   Genes: plsX

15. Acyl-phosphate:glycerol-3-phosphate acyltransferase (C14:1)
   Glycerol 3-phosphate + Tetradecanoyl-phosphate (n-C14:1) → 1-tetradec-7-enoyl-sn-glycerol 3-phosphate + H+ + Phosphate  (cytosol)
   Genes: plsY

16. 1-tetradec-7-enoyl-sn-glycerol 3-phosphate O-acyltransferase (n-C14:1), EC 2.3.1.51
   1-tetradec-7-enoyl-sn-glycerol 3-phosphate + Cis-tetradec-7-enoyl-[acyl-carrier protein] (n-C14:1) → Acyl carrier protein + 1,2-ditetradec-7-enoyl-sn-glycerol 3-phosphate  (cytosol)
   Genes: RUM_RS05505

17. Acyl-(acyl carrier protein):phosphate acyltransferase (C16:0)
   H+ + Palmitoyl-ACP (n-C16:0ACP) + Phosphate → Acyl carrier protein + Hexadecanoyl-phosphate (n-C16:0)  (cytosol)
   Genes: plsX

18. Acyl-phosphate:glycerol-3-phosphate acyltransferase (C16:0)
   Glycerol 3-phosphate + Hexadecanoyl-phosphate (n-C16:0) → 1-hexadecanoyl-sn-glycerol 3-phosphate + H+ + Phosphate  (cytosol)
   Genes: plsY

19. 1-hexadecanoyl-sn-glycerol 3-phosphate O-acyltransferase (n-C16:0), EC 2.3.1.51
   1-hexadecanoyl-sn-glycerol 3-phosphate + Palmitoyl-ACP (n-C16:0ACP) → Acyl carrier protein + 1,2-dihexadecanoyl-sn-glycerol 3-phosphate  (cytosol)
   Genes: RUM_RS05505 or RUM_RS10740

20. CDP-diacylglycerol synthetase (n-C16:0), EC 2.7.7.41
   CTP + H+ + 1,2-dihexadecanoyl-sn-glycerol 3-phosphate → CDP-1,2-dihexadecanoylglycerol + Diphosphate  (cytosol)
   Genes: WP_081459950.1

21. Phosphatidylglycerol synthase (n-C16:0), EC 2.7.8.5
   CDP-1,2-dihexadecanoylglycerol + Glycerol 3-phosphate → CMP + H+ + Phosphatidylglycerophosphate (dihexadecanoyl, n-C16:0)  (cytosol)
   Genes: pgsA

22. Acyl-(acyl carrier protein):phosphate acyltransferase (C16:1)
   H+ + Cis-hexadec-9-enoyl-[acyl-carrier protein] (n-C16:1) + Phosphate → Acyl carrier protein + Hexadecanoyl-phosphate (n-C16:1)  (cytosol)
   Genes: plsX

23. Acyl-phosphate:glycerol-3-phosphate acyltransferase (C16:1)
   Glycerol 3-phosphate + Hexadecanoyl-phosphate (n-C16:1) → 1-hexadec-9-enoyl-sn-glycerol 3-phosphate + H+ + Phosphate  (cytosol)
   Genes: plsY

24. 1-hexadec-7-enoyl-sn-glycerol 3-phosphate O-acyltransferase (n-C16:1), EC 2.3.1.51
   1-hexadec-9-enoyl-sn-glycerol 3-phosphate + Cis-hexadec-9-enoyl-[acyl-carrier protein] (n-C16:1) → Acyl carrier protein + 1,2-dihexadec-9-enoyl-sn-glycerol 3-phosphate  (cytosol)
   Genes: RUM_RS05505 or RUM_RS10740

25. CDP-diacylglycerol synthetase (n-C16:1), EC 2.7.7.41
   CTP + H+ + 1,2-dihexadec-9-enoyl-sn-glycerol 3-phosphate → CDP-1,2-dihexadec-9-enoylglycerol + Diphosphate  (cytosol)
   Genes: WP_081459950.1

26. Phosphatidylglycerol synthase (n-C16:1), EC 2.7.8.5
   CDP-1,2-dihexadec-9-enoylglycerol + Glycerol 3-phosphate → CMP + H+ + Phosphatidylglycerophosphate (dihexadec-9-enoyl, n-C16:1)  (cytosol)
   Genes: pgsA

27. Acyl-(acyl carrier protein):phosphate acyltransferase (C18:0)
   H+ + Octadecanoyl-ACP (n-C18:0ACP) + Phosphate → Acyl carrier protein + Octadecanoyl-phosphate (n-C18:0)  (cytosol)
   Genes: plsX

28. Acyl-phosphate:glycerol-3-phosphate acyltransferase (C18:0)
   Glycerol 3-phosphate + Octadecanoyl-phosphate (n-C18:0) → 1-octadecanoyl-sn-glycerol 3-phosphate + H+ + Phosphate  (cytosol)
   Genes: plsY

29. 1-octadecanoyl-sn-glycerol 3-phosphate O-acyltransferase (n-C18:0), EC 2.3.1.51
   1-octadecanoyl-sn-glycerol 3-phosphate + Octadecanoyl-ACP (n-C18:0ACP) → Acyl carrier protein + 1,2-dioctadecanoyl-sn-glycerol 3-phosphate  (cytosol)
   Genes: RUM_RS05505 or RUM_RS10740

30. CDP-diacylglycerol synthetase (n-C18:0), EC 2.7.7.41
   CTP + H+ + 1,2-dioctadecanoyl-sn-glycerol 3-phosphate → CDP-1,2-dioctadecanoylglycerol + Diphosphate  (cytosol)
   Genes: WP_081459950.1

31. Phosphatidylglycerol synthase (n-C18:0), EC 2.7.8.5
   CDP-1,2-dioctadecanoylglycerol + Glycerol 3-phosphate → CMP + H+ + Phosphatidylglycerophosphate (dioctadecanoyl, n-C18:0)  (cytosol)
   Genes: pgsA

32. Acyl-(acyl carrier protein):phosphate acyltransferase (C18:1)
   H+ + Cis-octadec-11-enoyl-[acyl-carrier protein] (n-C18:1) + Phosphate → Acyl carrier protein + Octadecanoyl-phosphate (n-C18:1)  (cytosol)
   Genes: plsX

33. Acyl-phosphate:glycerol-3-phosphate acyltransferase (C18:1)
   Glycerol 3-phosphate + Octadecanoyl-phosphate (n-C18:1) → 1-octadec-11-enoyl-sn-glycerol 3-phosphate + H+ + Phosphate  (cytosol)
   Genes: plsY

34. 1-octadec-7-enoyl-sn-glycerol 3-phosphate O-acyltransferase (n-C18:1), EC 2.3.1.51
   1-octadec-11-enoyl-sn-glycerol 3-phosphate + Cis-octadec-11-enoyl-[acyl-carrier protein] (n-C18:1) → Acyl carrier protein + 1,2-dioctadec-11-enoyl-sn-glycerol 3-phosphate  (cytosol)
   Genes: RUM_RS05505 or RUM_RS10740

35. CDP-diacylglycerol synthetase (n-C18:1), EC 2.7.7.41
   CTP + H+ + 1,2-dioctadec-11-enoyl-sn-glycerol 3-phosphate → CDP-1,2-dioctadec-11-enoylglycerol + Diphosphate  (cytosol)
   Genes: WP_081459950.1

36. Phosphatidylglycerol synthase (n-C18:1), EC 2.7.8.5
   CDP-1,2-dioctadec-11-enoylglycerol + Glycerol 3-phosphate → CMP + H+ + Phosphatidylglycerophosphate (dioctadec-11-enoyl, n-C18:1)  (cytosol)
   Genes: pgsA

37. Lysophospholipase L2 (2-acylglycerophosphotidate, n-C12:0), EC 3.1.1.5
   2-dodecanoyl-sn-glycerol 3-phosphate + H2O → Dodecanoate (n-C12:0) + Glycerol 3-phosphate + 2 H+  (cytosol)

38. 2-acyl-glycerophospho-ethanolamine acyltransferase (n-C12:0)
   2-Acyl-sn-glycero-3-phosphoethanolamine (n-C12:0) + ATP + Dodecanoate (n-C12:0) → AMP + Phosphatidylethanolamine (didodecanoyl, n-C12:0) + Diphosphate  (cytosol)
   Genes: RUM_RS00400

39. 2-acyl-glycerophospho-glycerol acyltransferase (n-C12:0)
   2-Acyl-sn-glycero-3-phosphoglycerol (n-C12:0) + ATP + Dodecanoate (n-C12:0) → AMP + Phosphatidylglycerol (didodecanoyl, n-C12:0) + Diphosphate  (cytosol)
   Genes: RUM_RS00400

40. Glycerol-3-phosphate acyltransferase (C12:0), EC 2.3.1.15
   Dodecanoyl-ACP (n-C12:0ACP) + Glycerol 3-phosphate → 1-dodecanoyl-sn-glycerol 3-phosphate + Acyl carrier protein  (cytosol)
   Genes: plsX

41. Glycerol-3-phosphate acyltransferase (C14:0), EC 2.3.1.15
   Glycerol 3-phosphate + Myristoyl-ACP (n-C14:0ACP) → 1-tetradecanoyl-sn-glycerol 3-phosphate + Acyl carrier protein  (cytosol)
   Genes: plsX

42. Glycerol-3-phosphate acyltransferase (C16:0), EC 2.3.1.15
   Glycerol 3-phosphate + Palmitoyl-ACP (n-C16:0ACP) → 1-hexadecanoyl-sn-glycerol 3-phosphate + Acyl carrier protein  (cytosol)
   Genes: plsX

43. Glycerol-3-phosphate acyltransferase (C16:1), EC 2.3.1.15
   Glycerol 3-phosphate + Cis-hexadec-9-enoyl-[acyl-carrier protein] (n-C16:1) → 1-hexadec-9-enoyl-sn-glycerol 3-phosphate + Acyl carrier protein  (cytosol)
   Genes: plsX

44. Glycerol-3-phosphate acyltransferase (C18:0), EC 2.3.1.15
   Glycerol 3-phosphate + Octadecanoyl-ACP (n-C18:0ACP) → 1-octadecanoyl-sn-glycerol 3-phosphate + Acyl carrier protein  (cytosol)
   Genes: plsX

45. Glycerol-3-phosphate acyltransferase (C18:1), EC 2.3.1.15
   Glycerol 3-phosphate + Cis-octadec-11-enoyl-[acyl-carrier protein] (n-C18:1) → 1-octadec-11-enoyl-sn-glycerol 3-phosphate + Acyl carrier protein  (cytosol)
   Genes: plsX

46. Glycerol-3-phosphate dehydrogenase (NAD), EC 1.1.1.94
   Glycerol 3-phosphate + NAD+ ⇌ Dihydroxyacetone phosphate + H+ + NADH  (cytosol)
   Genes: RUM_RS02290

47. Lysophospholipase L2 (2-acylglycerophosphotidate, n-C14:0), EC 3.1.1.5
   2-tetradecanoyl-sn-glycerol 3-phosphate + H2O → Glycerol 3-phosphate + 2 H+ + Tetradecanoate (n-C14:0)  (cytosol)

48. Lysophospholipase L2 (2-acylglycerophosphotidate, n-C14:1), EC 3.1.1.5
   2-tetradec-7-enoyl-sn-glycerol 3-phosphate + H2O → Glycerol 3-phosphate + 2 H+ + Tetradecenoate (n-C14:1)  (cytosol)

49. 2-acyl-glycerophospho-ethanolamine acyltransferase (n-C14:1)
   2-Acyl-sn-glycero-3-phosphoethanolamine (n-C14:1) + ATP + Tetradecenoate (n-C14:1) → AMP + Phosphatidylethanolamine (ditetradec-7-enoyl, n-C14:1) + Diphosphate  (cytosol)
   Genes: RUM_RS00400

50. 2-acyl-glycerophospho-glycerol acyltransferase (n-C14:1)
   2-Acyl-sn-glycero-3-phosphoglycerol (n-C14:1) + ATP + Tetradecenoate (n-C14:1) → AMP + Phosphatidylglycerol (ditetradec-7-enoyl, n-C14:1) + Diphosphate  (cytosol)
   Genes: RUM_RS00400

51. Lysophospholipase L2 (2-acylglycerophosphotidate, n-C16:0), EC 3.1.1.5
   2-hexadecanoyl-sn-glycerol 3-phosphate + H2O → Glycerol 3-phosphate + 2 H+ + Hexadecanoate (n-C16:0)  (cytosol)

52. 2-acyl-glycerophospho-ethanolamine acyltransferase (n-C16:0), EC 2.3.1.40
   2-Acyl-sn-glycero-3-phosphoethanolamine (n-C16:0) + ATP + Hexadecanoate (n-C16:0) → AMP + Phosphatidylethanolamine (dihexadecanoyl, n-C16:0) + Diphosphate  (cytosol)
   Genes: RUM_RS00400

53. 2-acyl-glycerophospho-glycerol acyltransferase (n-C16:0)
   2-Acyl-sn-glycero-3-phosphoglycerol (n-C16:0) + ATP + Hexadecanoate (n-C16:0) → AMP + Phosphatidylglycerol (dihexadecanoyl, n-C16:0) + Diphosphate  (cytosol)
   Genes: RUM_RS00400

54. Lysophospholipase L2 (2-acylglycerophosphotidate, n-C16:1)
   2-hexadec-9-enoyl-sn-glycerol 3-phosphate + H2O → Glycerol 3-phosphate + 2 H+ + Hexadecenoate (n-C16:1)  (cytosol)

55. 2-acyl-glycerophospho-ethanolamine acyltransferase (n-C16:1)
   2-Acyl-sn-glycero-3-phosphoethanolamine (n-C16:1) + ATP + Hexadecenoate (n-C16:1) → AMP + Phosphatidylethanolamine (dihexadec-9enoyl, n-C16:1) + Diphosphate  (cytosol)
   Genes: RUM_RS00400

56. 2-acyl-glycerophospho-glycerol acyltransferase (n-C16:1)
   2-Acyl-sn-glycero-3-phosphoglycerol (n-C16:1) + ATP + Hexadecenoate (n-C16:1) → AMP + Phosphatidylglycerol (dihexadec-9-enoyl, n-C16:1) + Diphosphate  (cytosol)
   Genes: RUM_RS00400

57. Lysophospholipase L2 (2-acylglycerophosphotidate, n-C18:0), EC 3.1.1.5
   2-octadecanoyl-sn-glycerol 3-phosphate + H2O → Glycerol 3-phosphate + 2 H+ + Octadecanoate (n-C18:0)  (cytosol)

58. 2-acyl-glycerophospho-ethanolamine acyltransferase (n-C18:0), EC 2.3.1.40
   2-Acyl-sn-glycero-3-phosphoethanolamine (n-C18:0) + ATP + Octadecanoate (n-C18:0) → AMP + Phosphatidylethanolamine (dioctadecanoyl, n-C18:0) + Diphosphate  (cytosol)
   Genes: RUM_RS00400

59. 2-acyl-glycerophospho-glycerol acyltransferase (n-C18:0)
   2-Acyl-sn-glycero-3-phosphoglycerol (n-C18:0) + ATP + Octadecanoate (n-C18:0) → AMP + Phosphatidylglycerol (dioctadecanoyl, n-C18:0) + Diphosphate  (cytosol)
   Genes: RUM_RS00400

60. Lysophospholipase L2 (2-acylglycerophosphotidate, n-C18:1)
   2-octadec-11-enoyl-sn-glycerol 3-phosphate + H2O → Glycerol 3-phosphate + 2 H+ + Octadecenoate (n-C18:1)  (cytosol)

61. 2-acyl-glycerophospho-ethanolamine acyltransferase (n-C18:1)
   2-Acyl-sn-glycero-3-phosphoethanolamine (n-C18:1) + ATP + Octadecenoate (n-C18:1) → AMP + Phosphatidylethanolamine (dioctadec-11-enoyl, n-C18:1) + Diphosphate  (cytosol)
   Genes: RUM_RS00400

62. 2-acyl-glycerophospho-glycerol acyltransferase (n-C18:1)
   2-Acyl-sn-glycero-3-phosphoglycerol (n-C18:1) + ATP + Octadecenoate (n-C18:1) → AMP + Phosphatidylglycerol (dioctadec-11-enoyl, n-C18:1) + Diphosphate  (cytosol)
   Genes: RUM_RS00400

63. Lysophospholipase L2 (2-acylglycerophosphoglycerol, n-C12:0)
   2-Acyl-sn-glycero-3-phosphoglycerol (n-C12:0) + H2O → Dodecanoate (n-C12:0) + Glycerophosphoglycerol + H+  (cytosol)

64. Glycerophosphodiester phosphodiesterase (Glycerophosphoglycerol), EC 3.1.4.46
   Glycerophosphoglycerol + H2O → Glycerol + Glycerol 3-phosphate + H+  (cytosol)

65. Lysophospholipase L2 (2-acylglycerophosphoglycerol, n-C14:0)
   2-Acyl-sn-glycero-3-phosphoglycerol (n-C14:0) + H2O → Glycerophosphoglycerol + H+ + Tetradecanoate (n-C14:0)  (cytosol)

66. Lysophospholipase L2 (2-acylglycerophosphoglycerol, n-C16:0)
   2-Acyl-sn-glycero-3-phosphoglycerol (n-C16:0) + H2O → Glycerophosphoglycerol + H+ + Hexadecanoate (n-C16:0)  (cytosol)

67. Lysophospholipase L2 (2-acylglycerophosphoglycerol, n-C16:1)
   2-Acyl-sn-glycero-3-phosphoglycerol (n-C16:1) + H2O → Glycerophosphoglycerol + H+ + Hexadecenoate (n-C16:1)  (cytosol)

68. Lysophospholipase L2 (2-acylglycerophosphoglycerol, n-C18:0)
   2-Acyl-sn-glycero-3-phosphoglycerol (n-C18:0) + H2O → Glycerophosphoglycerol + H+ + Octadecanoate (n-C18:0)  (cytosol)

69. Lysophospholipase L2 (2-acylglycerophosphoglycerol, n-C18:1)
   2-Acyl-sn-glycero-3-phosphoglycerol (n-C18:1) + H2O → Glycerophosphoglycerol + H+ + Octadecenoate (n-C18:1)  (cytosol)

70. Phosphatidylglycerol phosphate phosphatase (periplasm, n-C14:0), EC 3.1.3.27
   H2O + Phosphatidylglycerophosphate (didodecanoyl, n-C12:0) → Phosphatidylglycerol (didodecanoyl, n-C12:0) + Phosphate  (periplasm)

71. Phospholipase A1 (phosphatidylglycerol, n-C12:0) (periplasm)
   H2O + Phosphatidylglycerol (didodecanoyl, n-C12:0) → 2-Acyl-sn-glycero-3-phosphoglycerol (n-C12:0) + Dodecanoate (n-C12:0) + H+  (periplasm)

72. Phosphatidylglycerol phosphate phosphatase (periplasm, n-C14:0)
   H2O + Phosphatidylglycerophosphate (ditetradecanoyl, n-C14:0) → Phosphatidylglycerol (ditetradecanoyl, n-C14:0) + Phosphate  (periplasm)

73. Phospholipase A1 (phosphatidylglycerol, n-C14:0) (periplasm)
   H2O + Phosphatidylglycerol (ditetradecanoyl, n-C14:0) → 2-Acyl-sn-glycero-3-phosphoglycerol (n-C14:0) + H+ + Tetradecanoate (n-C14:0)  (periplasm)

74. Phosphatidylglycerol phosphate phosphatase (periplasm, n-C16:0), EC 3.1.3.27
   H2O + Phosphatidylglycerophosphate (dihexadecanoyl, n-C16:0) → Phosphatidylglycerol (dihexadecanoyl, n-C16:0) + Phosphate  (periplasm)

75. Phospholipase A1 (phosphatidylglycerol, n-C16:0) (periplasm)
   H2O + Phosphatidylglycerol (dihexadecanoyl, n-C16:0) → 2-Acyl-sn-glycero-3-phosphoglycerol (n-C16:0) + H+ + Hexadecanoate (n-C16:0)  (periplasm)

76. Phosphatidylglycerol phosphate phosphatase (periplasm, n-C16:1), EC 3.1.3.27
   H2O + Phosphatidylglycerophosphate (dihexadec-9-enoyl, n-C16:1) → Phosphatidylglycerol (dihexadec-9-enoyl, n-C16:1) + Phosphate  (periplasm)

77. Phospholipase A1 (phosphatidylglycerol, n-C16:1) (periplasm)
   H2O + Phosphatidylglycerol (dihexadec-9-enoyl, n-C16:1) → 2-Acyl-sn-glycero-3-phosphoglycerol (n-C16:1) + H+ + Hexadecenoate (n-C16:1)  (periplasm)

78. Phosphatidylglycerol phosphate phosphatase (periplasm, n-C18:0), EC 3.1.3.27
   H2O + Phosphatidylglycerophosphate (dioctadecanoyl, n-C18:0) → Phosphatidylglycerol (dioctadecanoyl, n-C18:0) + Phosphate  (periplasm)

79. Phospholipase A1 (phosphatidylglycerol, n-C18:0) (periplasm)
   H2O + Phosphatidylglycerol (dioctadecanoyl, n-C18:0) → 2-Acyl-sn-glycero-3-phosphoglycerol (n-C18:0) + H+ + Octadecanoate (n-C18:0)  (periplasm)

80. Phosphatidylglycerol phosphate phosphatase (periplasm, n-C18:1), EC 3.1.3.27
   H2O + Phosphatidylglycerophosphate (dioctadec-11-enoyl, n-C18:1) → Phosphatidylglycerol (dioctadec-11-enoyl, n-C18:1) + Phosphate  (periplasm)

81. Phospholipase A1 (phosphatidylglycerol, n-C18:1) (periplasm)
   H2O + Phosphatidylglycerol (dioctadec-11-enoyl, n-C18:1) → 2-Acyl-sn-glycero-3-phosphoglycerol (n-C18:1) + H+ + Octadecenoate (n-C18:1)  (periplasm)

82. Phospholipase A1 (phosphatidate, n-C12:0) (periplasm), EC 3.1.1.32
   H2O + 1,2-didodecanoyl-sn-glycerol 3-phosphate → 2-dodecanoyl-sn-glycerol 3-phosphate + Dodecanoate (n-C12:0)  (periplasm)

83. Phospholipase A1 (phosphatidate, n-C14:0) (periplasm), EC 3.1.1.32
   H2O + 1,2-ditetradecanoyl-sn-glycerol 3-phosphate → 2-tetradecanoyl-sn-glycerol 3-phosphate + Tetradecanoate (n-C14:0)  (periplasm)

84. Phospholipase A1 (phosphatidate, n-C14:1) (periplasm), EC 3.1.1.32
   H2O + 1,2-ditetradec-7-enoyl-sn-glycerol 3-phosphate → 2-tetradec-7-enoyl-sn-glycerol 3-phosphate + Tetradecenoate (n-C14:1)  (periplasm)

85. Phospholipase A1 (phosphatidate, n-C16:0) (periplasm), EC 3.1.1.32
   H2O + 1,2-dihexadecanoyl-sn-glycerol 3-phosphate → 2-hexadecanoyl-sn-glycerol 3-phosphate + Hexadecanoate (n-C16:0)  (periplasm)

86. Phospholipase A1 (phosphatidate, n-C16:1) (periplasm)
   H2O + 1,2-dihexadec-9-enoyl-sn-glycerol 3-phosphate → 2-hexadec-9-enoyl-sn-glycerol 3-phosphate + Hexadecenoate (n-C16:1)  (periplasm)

87. Phospholipase A1 (phosphatidate, n-C18:0) (periplasm), EC 3.1.1.32
   H2O + 1,2-dioctadecanoyl-sn-glycerol 3-phosphate → 2-octadecanoyl-sn-glycerol 3-phosphate + Octadecanoate (n-C18:0)  (periplasm)

88. Phospholipase A1 (phosphatidate, n-C18:1) (periplasm)
   H2O + 1,2-dioctadec-11-enoyl-sn-glycerol 3-phosphate → 2-octadec-11-enoyl-sn-glycerol 3-phosphate + Octadecenoate (n-C18:1)  (periplasm)

89. Phospholipase A1 (phosphatidylethanolamine, n-C12:0) (periplasm)
   H2O + Phosphatidylethanolamine (didodecanoyl, n-C12:0) → 2-Acyl-sn-glycero-3-phosphoethanolamine (n-C12:0) + Dodecanoate (n-C12:0) + H+  (periplasm)

90. Phospholipase A1 (phosphatidylethanolamine, n-C14:0) (periplasm)
   H2O + Phosphatidylethanolamine (ditetradecanoyl, n-C14:0) → 2-Acyl-sn-glycero-3-phosphoethanolamine (n-C14:0) + H+ + Tetradecanoate (n-C14:0)  (periplasm)

91. Phospholipase A1 (phosphatidylethanolamine, n-C14:1) (periplasm)
   H2O + Phosphatidylethanolamine (ditetradec-7-enoyl, n-C14:1) → 2-Acyl-sn-glycero-3-phosphoethanolamine (n-C14:1) + H+ + Tetradecenoate (n-C14:1)  (periplasm)

92. Phospholipase A1 (phosphatidylethanolamine, n-C16:0) (periplasm), EC 3.1.1.32
   H2O + Phosphatidylethanolamine (dihexadecanoyl, n-C16:0) → 2-Acyl-sn-glycero-3-phosphoethanolamine (n-C16:0) + H+ + Hexadecanoate (n-C16:0)  (periplasm)

93. Phospholipase A1 (phosphatidylethanolamine, n-C16:1) (periplasm)
   H2O + Phosphatidylethanolamine (dihexadec-9enoyl, n-C16:1) → 2-Acyl-sn-glycero-3-phosphoethanolamine (n-C16:1) + H+ + Hexadecenoate (n-C16:1)  (periplasm)

94. Phospholipase A1 (phosphatidylethanolamine, n-C18:0) (periplasm), EC 3.1.1.32
   H2O + Phosphatidylethanolamine (dioctadecanoyl, n-C18:0) → 2-Acyl-sn-glycero-3-phosphoethanolamine (n-C18:0) + H+ + Octadecanoate (n-C18:0)  (periplasm)

95. Phospholipase A1 (phosphatidylethanolamine, n-C18:1) (periplasm)
   H2O + Phosphatidylethanolamine (dioctadec-11-enoyl, n-C18:1) → 2-Acyl-sn-glycero-3-phosphoethanolamine (n-C18:1) + H+ + Octadecenoate (n-C18:1)  (periplasm)

96. Phospholipase A1 (phosphatidylglycerol, n-C14:1) (periplasm)
   H2O + Phosphatidylglycerol (ditetradec-7-enoyl, n-C14:1) → 2-Acyl-sn-glycero-3-phosphoglycerol (n-C14:1) + H+ + Tetradecenoate (n-C14:1)  (periplasm)